AGORA2 Bacteroides vulgatus ERR1203951: genome-scale metabolic model of Bacteroides vulgatus ERR1203951 (version 2.01)
AGORA2 reconstructs the metabolism of human-associated microbes: drafts from KBase/ModelSEED refined with the DEMETER pipeline (Heinken et al. 2023, PMID 36658342).

The model has 1316 reactions, 1191 metabolites and 673 genes. Metabolites by compartment: cytosol 923, extracellular space 134, periplasm 134.

Subsystems (reactions, genes):
- Transport, periplasmatic: 241, 0
- Exchange/demand reaction: 144, 118
- Fatty acid synthesis: 110, 19
- Glycerophospholipid metabolism: 103, 14
- Nucleotide interconversion: 56, 29
- Lipopolysaccharide biosynthesis: 30, 10
- Cell wall biosynthesis: 29, 14
- Folate metabolism: 25, 23
- Valine, leucine, and isoleucine metabolism: 23, 11
- Ubiquinone and other terpenoid-quinone biosynthesis: 23, 6
- Vitamin B12 metabolism: 23, 10
- Glycolysis/gluconeogenesis: 23, 29
- Pyrimidine synthesis: 23, 18
- Arginine and proline metabolism: 20, 18
- Glycine, serine, alanine, and threonine metabolism: 20, 23
- Pentose phosphate pathway: 20, 22
- Starch and sucrose metabolism: 19, 15
- Peptide metabolism: 18, 6
- Aminosugar metabolism: 17, 39
- Citric acid cycle: 16, 14
- Fructose and mannose metabolism: 16, 21
- NAD metabolism: 15, 12
- O-glycan degradation: 15, 0
- Pyruvate metabolism: 14, 16
- Methionine and cysteine metabolism: 14, 15
- Histidine metabolism: 14, 13
- Pentose and glucuronate interconversions: 13, 16
- Purine synthesis: 12, 12
- Terpenoid backbone biosynthesis: 12, 8
- Phenylalanine metabolism: 12, 11
- Vitamin B2 metabolism: 11, 11
- Vitamin B6 metabolism: 10, 7
- CoA synthesis: 10, 9
- Alanine and aspartate metabolism: 10, 13
- Reactions with no subsystem: 10, 1
- Purine catabolism: 9, 9
- Pyrimidine catabolism: 9, 7
- Glutamate metabolism: 9, 13
- Urea cycle: 8, 4
- Thiamine metabolism: 8, 8
- Tryptophan metabolism: 8, 7
- Plant polysaccharide degradation: 8, 2
- Lysine metabolism: 7, 7
- Propanoate metabolism: 6, 13
- Biotin metabolism: 5, 9
- Galactose metabolism: 5, 31
- Glyoxylate and dicarboxylate metabolism: 5, 4
- Nucleotide salvage pathway: 4, 3
- Cholesterol metabolism: 4, 3
- Heme synthesis: 4, 0
- Drug metabolism: 4, 0
- Inositol phosphate metabolism: 4, 2
- Unassigned: 4, 7
- Bile acid metabolism: 3, 0
- Fatty acid oxidation: 3, 8
- Tyrosine metabolism: 3, 7
- Aminobenzoate degradation: 2, 4
- Glutathione metabolism: 2, 6
- Others: 2, 2
- Nucleotide sugar metabolism: 2, 4
- tRNA Charging: 2, 1
- Oxidative phosphorylation: 2, 0
- Sulfur metabolism: 2, 3
- ROS detoxification: 2, 6
- Phosphonate and phosphinate metabolism: 1, 1
- Beta-alanine metabolism: 1, 1
- Butanoate metabolism: 1, 1
- Transport, extracellular: 1, 0
- Benzoate degradation: 1, 1
- Tetrahydrobiopterin metabolism: 1, 1
- Miscellaneous: 1, 1
- Aminophosphonate metabolism: 1, 1
- Bile acid synthesis: 1, 0